P1_C12 (Mvgnu/glyclact): Cholesterol degradation
Organism: an organism or community that the file does not name
29 reactions and 1 gene.
The model file names no subsystems; reactions are grouped by the subsystem or pathway that their identifiers have in BiGG, VMH, KEGG or MetaCyc, so a group may be only a fragment of its pathway.

1. MNXR19104 (CHOL1)
   Chsterol c + Nicotinamide adenine dinucleotide → Cholest-4-en-3-one + H+ + Nicotinamide adenine dinucleotide - reduced  (cytosol)
   Genes: FDLLJNEI_02852

2. MNXR19061 (CYP1)
   Cholest-4-en-3-one + Nicotinamide adenine dinucleotide - reduced + O2 → H+ + H2O + 26-Hydroxycholest-4-en-3-one + Nicotinamide adenine dinucleotide  (cytosol)

3. CYP2
   26-Hydroxycholest-4-en-3-one + Nicotinamide adenine dinucleotide → H+ + Nicotinamide adenine dinucleotide - reduced + 26-Oxocholest-4-en-3-one  (cytosol)

4. CYP3
   H+ + Nicotinamide adenine dinucleotide - reduced + O2 + 26-Oxocholest-4-en-3-one → 26-Carboxycholest-4-en-3-one + H2O + Nicotinamide adenine dinucleotide  (cytosol)

5. MNXR86378 (FADD17)
   ATP + 26-Carboxycholest-4-en-3-one + Coenzyme A + 3 H+ → ADP + CoA-cholest-4-en-3-one C8 side chain + Phosphate  (cytosol)

6. MNXR87732 (FADE281)
   CoA-cholest-4-en-3-one C8 side chain + Flavin adenine dinucleotide oxidized → CoA-24-ene-cholest-4-en-3-one C8 side chain + Flavin adenine dinucleotide reduced  (cytosol)

7. ECHA191
   CoA-24-ene-cholest-4-en-3-one C8 side chain + H2O ⇌ CoA-24-hydroxy-cholest-4-en-3-one C8 side chain  (cytosol)

8. FADB2
   CoA-24-hydroxy-cholest-4-en-3-one C8 side chain + Nicotinamide adenine dinucleotide → H+ + Nicotinamide adenine dinucleotide - reduced + CoA-24-one-cholest-4-en-3-one C8 side chain  (cytosol)

9. MNXR76950 (FADE51)
   Coenzyme A + CoA-24-one-cholest-4-en-3-one C8 side chain → CoA-cholest-4-en-3-one C5 side chain + Propanoyl-CoA  (cytosol)

10. MNXR87732 (CHOLCOA)
   CoA-cholest-4-en-3-one C5 side chain + Flavin adenine dinucleotide oxidized → CoA-22-ene-cholest-4-en-3-one C5 side chain + Flavin adenine dinucleotide reduced  (cytosol)

11. ECHA192
   CoA-22-ene-cholest-4-en-3-one C5 side chain + H2O ⇌ CoA-22-hydroxy-cholest-4-en-3-one C5 side chain  (cytosol)

12. FADB3
   CoA-22-hydroxy-cholest-4-en-3-one C5 side chain + Nicotinamide adenine dinucleotide → H+ + Nicotinamide adenine dinucleotide - reduced + CoA-22-one-cholest-4-en-3-one C5 side chain  (cytosol)

13. MNXR22325 (FADE52)
   Coenzyme A + CoA-22-one-cholest-4-en-3-one C5 side chain → Acetyl-CoA + CoA-cholest-4-en-3-one C3 side chain  (cytosol)

14. MNXR87738 (FADE282)
   CoA-cholest-4-en-3-one C3 side chain + Flavin adenine dinucleotide oxidized + H+ → CoA-20-ene-cholest-4-en-3-one C5 side chain + Flavin adenine dinucleotide reduced  (cytosol)

15. ECHA193
   CoA-20-ene-cholest-4-en-3-one C5 side chain + H2O ⇌ CoA-20-hydroxy-cholest-4-en-3-one C5 side chain  (cytosol)

16. MNXR76960 (PRCOA1)
   CoA-20-hydroxy-cholest-4-en-3-one C5 side chain → Androst-4-ene-3,17-dione + 4 H+ + Propanoyl-CoA  (cytosol)

17. MNXR85993 (KSTD)
   Androst-4-ene-3,17-dione + Nicotinamide adenine dinucleotide → Androsta-1,4-diene-3,17-dione + H+ + Nicotinamide adenine dinucleotide - reduced  (cytosol)

18. R09860 (KSH)
   Androsta-1,4-diene-3,17-dione + H+ + Nicotinamide adenine dinucleotide - reduced + O2 → 9alpha-Hydroxyandrosta-1,4-diene-3,17-dione + H2O + Nicotinamide adenine dinucleotide  (cytosol)

19. MNXR19078 (3HSA)
   9alpha-Hydroxyandrosta-1,4-diene-3,17-dione → Secophenol  (cytosol)

20. MNXR75761 (HSA)
   Secophenol + Reduced FMN + O2 → 3,4-Dihydroxy-9,10-secoandrosta-1,3,5(10)-triene-9,17-dione + FMN C17H19N4O9P + H2O  (cytosol)

21. R04597 (HSAC)
   3,4-Dihydroxy-9,10-secoandrosta-1,3,5(10)-triene-9,17-dione + O2 → 9,10-disecoandrosta-1(10),2-dien-4-oate  (cytosol)

22. MNXR76953 (HDAD)
   9,10-disecoandrosta-1(10),2-dien-4-oate + H2O → (2Z,4Z)-2-Hydroxyhexa-2,4-dienoic acid + 3-[(3aS,4S,7aS)-7a-Methyl-1,5-dioxo-octahydro-1H-inden-4-yl]propanoic acid  (cytosol)

23. R09960 (HSAE)
   H2O + (2Z,4Z)-2-Hydroxyhexa-2,4-dienoic acid → 4-Hydroxy-2-oxohexanoic acid + H+  (cytosol)

24. HIPA
   H+ + 3-[(3aS,4S,7aS)-7a-Methyl-1,5-dioxo-octahydro-1H-inden-4-yl]propanoic acid + Nicotinamide adenine dinucleotide - reduced → 3-[(3aS,4S,7aS)-7a-Methyl-1-hydroxy-5-oxo-octahydro-1H-inden-4-yl]propanoic acid + Nicotinamide adenine dinucleotide  (cytosol)

25. IPDAB
   3-[(3aS,4S,7aS)-7a-Methyl-1-hydroxy-5-oxo-octahydro-1H-inden-4-yl]propanoic acid + ATP + Coenzyme A + 3 H+ → 5-hydroxy-3-[(3aS,4S,5R,7aS)-7a-methyl-1,5-dioxo-octahydro-1H-inden-4-yl]propanoyl-CoA + AMP + Diphosphate  (cytosol)

26. MNXR87739 (FADE30)
   5-hydroxy-3-[(3aS,4S,5R,7aS)-7a-methyl-1,5-dioxo-octahydro-1H-inden-4-yl]propanoyl-CoA + Flavin adenine dinucleotide oxidized → Flavin adenine dinucleotide reduced + (2E)-3-[(3aS,4S,5R,7aS)-5-hydroxy-7a-methyl-1-oxo-octahydro-1H-inden-4-yl]prop-2-enoyl-CoA  (cytosol)

27. MNXR84970 (ECHA20)
   H2O + (2E)-3-[(3aS,4S,5R,7aS)-5-hydroxy-7a-methyl-1-oxo-octahydro-1H-inden-4-yl]prop-2-enoyl-CoA → 3-[(3aS,4S,5R,7aS)-5-hydroxy-7a-methyl-1-oxo-octahydro-1H-inden-4-yl]-3-hydroxypropanoyl-CoA  (cytosol)

28. MNXR22345 (CHCD)
   3-[(3aS,4S,5R,7aS)-5-hydroxy-7a-methyl-1-oxo-octahydro-1H-inden-4-yl]-3-hydroxypropanoyl-CoA + Nicotinamide adenine dinucleotide → H+ + 3-[(3aS,4S,5R,7aS)-5-hydroxy-7a-methyl-1-oxo-octahydro-1H-inden-4-yl]-3-oxopropanoyl-CoA + Nicotinamide adenine dinucleotide - reduced  (cytosol)

29. HIAA
   H2O + 3-[(3aS,4S,5R,7aS)-5-hydroxy-7a-methyl-1-oxo-octahydro-1H-inden-4-yl]-3-oxopropanoyl-CoA → Acetyl-CoA + 3-[(3aS,4S,5R,7aS)-5-hydroxy-7a-methyl-1-oxo-octahydro-1H-indene-4-carboxylate  (cytosol)